Tetrahydrobiopterin metabolism in Staphylococcus aureus subsp aureus VRS3a
Subsystem of AGORA2 Staphylococcus aureus subsp aureus VRS3a, a genome-scale metabolic model of Staphylococcus aureus subsp aureus VRS3a, version 2.01. It holds 3 reactions and 2 genes.

1. 6, 7-Dihydropteridine Reductase (DHPR), EC 1.5.1.34
   6,7-dihydrobiopterin + H+ + NADH -> NAD+ + 5,6,7,8-tetrahydrobiopterin  (cytosol)
   Genes: MQE_RS16920

2. GTP Cyclohydrolase I (GTPCI), EC 3.5.4.16
   GTP + H2O -> 7,8-dihydroneopterin 3-triphosphate(4-) + Formate + H+  (cytosol)
   Genes: 1116216.3.485_2.peg

3. NADPH:6, 7-Dihydropteridine Oxidoreductase Ec:1.5.1.34 (r0398)
   6,7-dihydrobiopterin + H+ + NADPH -> NADP+ + 5,6,7,8-tetrahydrobiopterin  (cytosol)
   Genes: MQE_RS16920